# De Novo Triacylglycerol Biosynthesis TG(22:0/8:0/16:0) (SMP0026537, PW027412)

Organism: Homo sapiens
Category: Metabolic

## Summary
A triglyceride (TG, triacylglycerol, TAG, or triacylglyceride) is an ester derived from glycerol and three fatty acids. Triglycerides are the main constituents of body fat in humans and other animals, as well as vegetable fat. They are also present in the blood to enable the bidirectional transference of adipose fat and blood glucose from the liver, and are a major component of human skin oils. (Wikipedia) De novo biosynthesis of triglycerides is also known as the phosphatidic acid pathway, and it is mainly associated with the liver and adipose tissue. All membrane-localized enzymes are coloured dark green in the image. First, dihydroxyacetone phosphate (or glycerone phosphate) from glycolysis is used by the cytosolic enzyme glycerol-3-phosphate dehydrogenase [NAD(+)] to synthesize sn-glycerol 3-phosphate. Second, the mitochondrial outer membrane enzyme glycerol-3-phosphate acyltransferase esterifies an acyl-group to the sn-1 position of sn-glycerol 3-phosphate to form 1-acyl-sn-glycerol 3-phosphate (lysophosphatidic acid or LPA). The next three steps are localized to the endoplasmic reticulum membrane. The enzyme 1-acyl-sn-glycerol-3-phosphate acyltransferase converts LPA into phosphatidic acid (1,2-diacyl-sn-glycerol 3-phosphate) by esterifying an acyl-group to the sn-2 position of the glycerol backbone. Next, magnesium-dependent phosphatidate phosphatase catalyzes the conversion of phosphatidic acid into diacylglycerol. Last, the enzyme diacylglycerol O-acyltransferase synthesizes triacylglycerol from diacylglycerol and a fatty acyl-CoA.

## Steps
1. NADH + Dihydroxyacetone phosphate + Hydrogen Ion => NAD + Glycerol 3-phosphate; enzyme: Glycerol-3-phosphate dehydrogenase [NAD(+)], cytoplasmic (GPD1)
2. Docosanoyl-CoA + Glycerol 3-phosphate => Coenzyme A + LPA(22:0/0:0); enzyme: Glycerol-3-phosphate acyltransferase 1, mitochondrial (GPAM)
3. Octanoyl-CoA + LPA(22:0/0:0) => Coenzyme A + PA(22:0/8:0); enzyme: 1-acyl-sn-glycerol-3-phosphate acyltransferase alpha (AGPAT1)
4. Water + PA(22:0/8:0) => DG(22:0/8:0/0:0) + Phosphate; enzyme: Phosphatidate phosphatase LPIN1 (LPIN1)
5. DG(22:0/8:0/0:0) + Palmityl-CoA => Coenzyme A + TG(22:0/8:0/16:0); enzyme: Diacylglycerol O-acyltransferase 1 (DGAT1)

## Linked pathways
Glycolysis via Dihydroxyacetone phosphate

## Proteins
Glycerol-3-phosphate acyltransferase 1, mitochondrial (GPAM, Q9HCL2); Glycerol-3-phosphate dehydrogenase [NAD(+)], cytoplasmic (GPD1, P21695); 1-acyl-sn-glycerol-3-phosphate acyltransferase alpha (AGPAT1, Q99943); Diacylglycerol O-acyltransferase 1 (DGAT1, O75907); Phosphatidate phosphatase LPIN1 (LPIN1, Q14693)

## Metabolites
Coenzyme A; DG(22:0/8:0/0:0); Dihydroxyacetone phosphate; Docosanoyl-CoA; Glycerol 3-phosphate; Hydrogen Ion; LPA(22:0/0:0); NAD; NADH; Octanoyl-CoA; PA(22:0/8:0); Palmityl-CoA; Phosphate; TG(22:0/8:0/16:0); Water

## References
PMID 18238778, PMID 21873652, PMID 16214399, PMID 8944226, PMID 24549054, PMID 7772607, PMID 14702039, PMID 17974005